# De Novo Triacylglycerol Biosynthesis TG(19:0/22:0/10:0) (SMP0108279, PW109321)

Organism: Bos taurus
Category: Metabolite Pathway / Metabolic
Propagated by homology from SMP0026184

## Summary
A triglyceride (TG, triacylglycerol, TAG, or triacylglyceride) is an ester derived from glycerol and three fatty acids. Triglycerides are the main constituents of body fat in humans and other animals, as well as vegetable fat. They are also present in the blood to enable the bidirectional transference of adipose fat and blood glucose from the liver, and are a major component of human skin oils (Wikipedia). De novo biosynthesis of triglycerides is also known as the phosphatidic acid pathway, and it is mainly associated with the liver and adipose tissue. All membrane-localized enzymes are coloured dark green in the image. First, dihydroxyacetone phosphate (or glycerone phosphate) from glycolysis is used by the cytosolic enzyme glycerol-3-phosphate dehydrogenase [NAD(+)] to synthesize sn-glycerol 3-phosphate. Second, the mitochondrial outer membrane enzyme glycerol-3-phosphate acyltransferase esterifies an acyl-group to the sn-1 position of sn-glycerol 3-phosphate to form 1-acyl-sn-glycerol 3-phosphate (lysophosphatidic acid or LPA). The next three steps are localized to the endoplasmic reticulum membrane. The enzyme 1-acyl-sn-glycerol-3-phosphate acyltransferase converts LPA into phosphatidic acid (1,2-diacyl-sn-glycerol 3-phosphate) by esterifying an acyl-group to the sn-2 position of the glycerol backbone. Next, magnesium-dependent phosphatidate phosphatase catalyzes the conversion of phosphatidic acid into diacylglycerol. Last, the enzyme diacylglycerol O-acyltransferase synthesizes triacylglycerol from diacylglycerol and a fatty acyl-CoA.

## Proteins
Glycerol-3-phosphate dehydrogenase [NAD(+)], cytoplasmic (GPD1, Q5EA88); Dihydroxyacetone phosphate acyltransferase (GNPAT, A4IF87); Lipin 1 (LPIN1, E1BPE8); Diacylglycerol O-acyltransferase 1 (DGAT1, Q8MK44); 1-acyl-sn-glycerol-3-phosphate acyltransferase alpha (AGPAT1, Q95JH2)

## Metabolites
Coenzyme A; DG(19:0/22:0/0:0); Decanoyl-CoA; Dihydroxyacetone phosphate; Docosanoyl-CoA; Glycerol 3-phosphate; Hydrogen Ion; LPA(19:0/0:0); NAD; NADH; Nonadecanoyl-CoA; PA(19:0/22:0); Phosphate; TG(19:0/22:0/10:0); Water

## Reactions
1. NADH + Dihydroxyacetone phosphate + Hydrogen Ion => NAD + Glycerol 3-phosphate; enzyme: Glycerol-3-phosphate dehydrogenase [NAD(+)], cytoplasmic (GPD1)
2. Nonadecanoyl-CoA + Glycerol 3-phosphate => Coenzyme A + LPA(19:0/0:0); enzyme: Dihydroxyacetone phosphate acyltransferase (GNPAT)
3. Transport: LPA(19:0/0:0) [Mitochondrial Outer Membrane] => LPA(19:0/0:0) [Endoplasmic Reticulum Membrane]
4. Docosanoyl-CoA + LPA(19:0/0:0) => Coenzyme A + PA(19:0/22:0); enzyme: 1-acyl-sn-glycerol-3-phosphate acyltransferase alpha (AGPAT1)
5. PA(19:0/22:0) + Water => Phosphate + DG(19:0/22:0/0:0); enzyme: Lipin 1 (LPIN1)
6. Decanoyl-CoA + DG(19:0/22:0/0:0) => Coenzyme A + TG(19:0/22:0/10:0); enzyme: Diacylglycerol O-acyltransferase 1 (DGAT1)

## Linked pathways
Glycolysis via Dihydroxyacetone phosphate

## References
PMID 8944226, PMID 16305752, PMID 11860120, PMID 19393038, PMID 11827942, PMID 12077321